Organism: Campylobacter showae CSUNSWCD
Category: Metabolite Pathway / Metabolic
Propagated by homology from SMP0001049

Summary:
Phospholipids are membrane components in E. coli. The major phospholipids of E. coli are phosphatidylethanolamine, phosphatidylglycerol, and cardiolipin. All phospholipids contain sn-glycerol-3-phosphate esterified with fatty acids at the sn-1 and sn-2 positions. The reaction starts from a glycerone phosphate (dihydroxyacetone phosphate) produced in glycolysis. The glycerone phosphate is transformed into an sn-glycerol 3-phosphate (glycerol 3 phosphate) by NADPH-driven glycerol-3-phosphate dehydrogenase. sn-Glycerol 3-phosphate is transformed to a 1-acyl-sn-glycerol 3-phosphate (lysophosphatidic acid). This can be achieved by an sn-glycerol-3-phosphate acyltransferase that interacts either with a long-chain acyl-CoA or with an acyl-[acp]. The 1-acyl-sn-glycerol 3-phosphate is transformed into a 1,2-diacyl-sn-glycerol 3-phosphate (phosphatidic acid) through a 1-acylglycerol-3-phosphate O-acyltransferase. This compound is then converted into a CPD-diacylglycerol through a CTP phosphatidate cytididyltransferase. CPD-diacylglycerol can be transformed either into an L-1-phosphatidylserine or an L-1-phosphatidylglycerol-phosphate through a phosphatidylserine synthase or a phosphatidylglycerophosphate synthase, respectively. The L-1-phosphatidylserine transforms into L-1-phosphatidylethanolamine through a phosphatidylserine decarboxylase. On the other hand, L-1-phosphatidylglycerol-phosphate gets transformed into an L-1-phosphatidyl-glycerol through a phosphatidylglycerophosphatase. These 2 products combine to produce a cardiolipin and an ethanolamine. The L-1 phosphatidyl-glycerol can also interact with cardiolipin synthase resulting in a glycerol and a cardiolipin.

Pathway: Phospholipid Biosynthesis CL(14:0/16:0/14:0/18:1(9Z)) (SMP0655783)